One subsystem of reduced_model_S4 (LewisLabUCSD/iCHO3K), a genome-scale metabolic model of an organism or community that the file does not name: 46 reactions and 99 genes.

1. Phosphatidylinositol-3, 4, 5-Trisphosphate 3-Phosphatase
   h2o + 1-phosphatidyl-1d-myo-inositol 5-phosphate(3-) → phosphate + 1-phosphatidyl-1d-myo-inositol(1-)  (Golgi apparatus)
   Genes: LOC100753123 or Pten

2. Phosphatidylinositol N-Acetylglucosaminyltransferase
   udp-n-acetyl-d-glucosamine + 1-phosphatidyl-1d-myo-inositol(1-) → proton + udp c9h11n2o12p2 + 6-(n-acetyl-alpha-d-glucosaminyl)-1-phosphatidyl-1d-myo-inositol(1-)  (endoplasmic reticulum)
   Genes: Pigq or Pigh or Pigc or Pyurf or Piga or LOC100769454 or Pigy

3. N-Acetylglucosaminylphosphatidylinositol Deacetylase
   h2o + 6-(n-acetyl-alpha-d-glucosaminyl)-1-phosphatidyl-1d-myo-inositol(1-) → acetate + 6-(alpha-d-glucosaminyl)-1-phosphatidyl-1d-myo-inositol  (endoplasmic reticulum)
   Genes: Pigl

4. HMR_7187
   palmitoyl-coa (n-c16:0coa) + 6-(alpha-d-glucosaminyl)-1-phosphatidyl-1d-myo-inositol → coenzyme a + glucosaminyl-acylphosphatidylinositol  (endoplasmic reticulum)
   Genes: Pigw

5. Myo-Inositol-1-Phosphate Synthase, EC 5.5.1.4
   d-glucose 6-phosphate → 1d-myo-inositol 1-phosphate(2-)  (cytosol)
   Genes: Isyna1

6. myo-inositol 1-phosphatase, EC 3.1.3.25
   h2o + 1d-myo-inositol 1-phosphate(2-) → phosphate + myo-inositol  (cytosol)
   Genes: Impa1 or Impa2 or Mtmr1 or Mtmr2

7. 1D-Myo-Inositol-3-Phosphate Lyase (Isomerizing), EC 5.5.1.4
   d-glucose 6-phosphate → 1d-myo-inositol 3-phosphate(2-)  (cytosol)
   Genes: Isyna1

8. myo-inositol 3-phosphatase, EC 3.1.3.25
   h2o + 1d-myo-inositol 3-phosphate(2-) → phosphate + myo-inositol  (cytosol)
   Genes: Impa1 or Impa2

9. phosphatidylinositol-3-phosphate 3-phosphatase, nuclear
   h2o + 1-phosphatidyl-1d-myo-inositol 3-phosphate(3-) → phosphate + 1-phosphatidyl-1d-myo-inositol(1-)  (nucleus)
   Genes: Pten

10. phosphatidylinositol 5-kinase, nuclear
   atp c10h12n5o13p3 + 1-phosphatidyl-1d-myo-inositol(1-) → proton + adp c10h12n5o10p2 + 1-phosphatidyl-1d-myo-inositol 5-phosphate(3-)  (nucleus)
   Genes: Pip5k1a or Pip5k1c or LOC100750926

11. HMR 6545
   h2o + 1-phosphatidyl-1d-myo-inositol 3,5-bisphosphate(5-) → phosphate + 1-phosphatidyl-1d-myo-inositol 3-phosphate(3-)  (cytosol)
   Genes: Mtmr7 or Phpt1 or Mtmr1 or Mtmr2 or Tns2 or Nt5dc3 or Fig4 or Plppr5 or Nt5c or Sgpp1 or Ctdspl2 or Ptprq or Mtmr6 or Dusp11 or Ptpdc1 or Plpp7 or Sgpp2 or Mtmr14 or Inppl1 or Pmpca or Inpp5f or Nt5m or Plpp6 or Sacm1l or LOC100758361

12. phosphatidylinositol 3-phosphate 4-kinase
   atp c10h12n5o13p3 + 1-phosphatidyl-1d-myo-inositol 3-phosphate(3-) → proton + adp c10h12n5o10p2 + 1-phosphatidyl-1d-myo-inositol 3,4-bisphosphate(5-)  (cytosol)
   Genes: LOC100750926 or Pip5k1a or Pip5k1c or Pip4k2b or Pip4k2a

13. Phosphatidylinositol-3, 4, 5-Trisphosphate 3-Phosphatase, EC 3.1.3.64, 3.1.3.67
   h2o + 1-phosphatidyl-1d-myo-inositol 3,4-bisphosphate(5-) → phosphate + 1-phosphatidyl-1d-myo-inositol 4-phosphate(3-)  (cytosol)
   Genes: Pten or LOC100753123

14. phosphatidylinositol 4-phosphate phospholipase C
   h2o + 1-phosphatidyl-1d-myo-inositol 4-phosphate(3-) → proton + Diacylglycerol + 1d-myo-inositol 1,4-bisphosphate  (cytosol)
   Genes: Plcz1 or Plcd3 or Plcxd2 or Plcd1 or Plce1 or Plcg2 or Plcb4 or Plcb1 or Plcb3 or Plcg1 or Plcl1 or Plcb2 or Plch2 or Plch1 or Plcd4

15. inositol-1,4-bisphosphate 1-phosphatase, EC 3.1.3.57
   h2o + 1d-myo-inositol 1,4-bisphosphate → phosphate + 1d-myo-inositol 4-phosphate(2-)  (cytosol)
   Genes: LOC100755639 or Inpp1

16. myo-inositol 4-phosphatase, EC 3.1.3.25
   h2o + 1d-myo-inositol 4-phosphate(2-) → phosphate + myo-inositol  (cytosol)
   Genes: Impa1 or Impa2

17. phosphatidylinositol 3,4-bisphosphate 5-kinase
   atp c10h12n5o13p3 + 1-phosphatidyl-1d-myo-inositol 3,4-bisphosphate(5-) → proton + adp c10h12n5o10p2 + 1-phosphatidyl-1d-myo-inositol 3,4,5-trisphosphate(7-)  (cytosol)
   Genes: LOC100750926 or Pip5k1a or Pip5k1c

18. Phosphatidylinositol-3, 4, 5-Trisphosphate 3-Phosphatase
   h2o + 1-phosphatidyl-1d-myo-inositol 3,4,5-trisphosphate(7-) → phosphate + 1-phosphatidyl-1d-myo-inositol 3,5-bisphosphate(5-)  (cytosol)
   Genes: LOC100753123 or Pten

19. 1-Phosphatidylinositol-4-Phosphate 5-Kinase
   atp c10h12n5o13p3 + 1-phosphatidyl-1d-myo-inositol 3,5-bisphosphate(5-) → proton + adp c10h12n5o10p2 + 1-phosphatidyl-1d-myo-inositol 3,4,5-trisphosphate(7-)  (cytosol)
   Genes: LOC100750926 or Pip5k1a or Pip5kl1 or Pip5k1c

20. phosphatidylinositol-3,4,5-trisphosphate 3-phosphatase
   h2o + 1-phosphatidyl-1d-myo-inositol 3,4,5-trisphosphate(7-) → phosphate + phosphatidylinositol 4,5-bisphosphate  (cytosol)
   Genes: Pten or LOC100753123

21. phosphatidylinositol-4,5-bisphosphate 4-phosphatase
   h2o + phosphatidylinositol 4,5-bisphosphate → phosphate + 1-phosphatidyl-1d-myo-inositol 5-phosphate(3-)  (cytosol)
   Genes: Pip4p1 or Pip4p2

22. Phosphatidylinositol-3, 4, 5-Trisphosphate 3-Phosphatase
   h2o + 1-phosphatidyl-1d-myo-inositol 5-phosphate(3-) → phosphate + 1-phosphatidyl-1d-myo-inositol(1-)  (cytosol)
   Genes: LOC100753123 or Pten

23. phosphatidylinositol 5-kinase
   atp c10h12n5o13p3 + 1-phosphatidyl-1d-myo-inositol(1-) → proton + adp c10h12n5o10p2 + 1-phosphatidyl-1d-myo-inositol 5-phosphate(3-)  (cytosol)
   Genes: Pip5k1a or Pip5k1c or LOC100750926

24. phosphatidylinositol-5-phosphate 3-kinase
   atp c10h12n5o13p3 + 1-phosphatidyl-1d-myo-inositol 5-phosphate(3-) → proton + adp c10h12n5o10p2 + 1-phosphatidyl-1d-myo-inositol 3,5-bisphosphate(5-)  (cytosol)
   Genes: (Pik3r1 and Pik3cb) or (Pik3r5 and Pik3cg) or (Pik3r1 and Pik3ca) or Pik3c2b or Pik3c2a or (Pik3cd and Pik3r2) or (Pik3r2 and Pik3cb) or Pik3c2g or (Pik3ca and LOC100774067) or Pik3cg or (Pik3cb and LOC100774067) or (Pik3cd and Pik3r1) or (Pik3r2 and Pik3ca) or Pik3c3 or (Pik3cd and LOC100774067)

25. phosphatidylinositol-5-phosphate 4-kinase
   atp c10h12n5o13p3 + 1-phosphatidyl-1d-myo-inositol 5-phosphate(3-) → proton + adp c10h12n5o10p2 + phosphatidylinositol 4,5-bisphosphate  (cytosol)
   Genes: Pip4k2c or Pip4k2a or Pip4k2b

26. phosphatidylinositol 4,5-bisphosphate phospholipase C
   h2o + phosphatidylinositol 4,5-bisphosphate → proton + Diacylglycerol + 1d myo inositol 1 4 5 trisphosphate c6h9o15p3  (cytosol)
   Genes: Plcz1 or Plcd3 or Plcxd2 or Plch1 or Plce1 or Plcg2 or Plcb4 or Plcb1 or Plcb3 or Plcg1 or Plcl1 or Plcd4 or Plcb2 or Plch2 or Plcd1

27. inositol-1,4,5-trisphosphate 3-kinase
   atp c10h12n5o13p3 + 1d myo inositol 1 4 5 trisphosphate c6h9o15p3 → proton + adp c10h12n5o10p2 + 1d myo inositol 1 3 4 5 tetrakisphosphate c6h8o18p4  (cytosol)
   Genes: Itpka or Itpkc or Itpkb

28. D-Myo-Inositol 1, 3, 4, 5-Tetrakisphosphate 3-Phosphohydrolase
   h2o + 1d myo inositol 1 3 4 5 tetrakisphosphate c6h8o18p4 → phosphate + 1d myo inositol 1 4 5 trisphosphate c6h9o15p3  (cytosol)
   Genes: Minpp1

29. inositol-1,4,5-trisphosphate 5-phosphatase
   h2o + 1d myo inositol 1 4 5 trisphosphate c6h9o15p3 → phosphate + 1d-myo-inositol 1,4-bisphosphate  (cytosol)
   Genes: Inpp5d or Synj1 or Inppl1 or Inpp5j or Synj1 or Inpp5j or Inpp5b or Inpp5e or Inpp5a

30. inositol-1,3,4,5-trisphosphate 5-phosphatase
   h2o + 1d myo inositol 1 3 4 5 tetrakisphosphate c6h8o18p4 → phosphate + 1d-myo-inositol 1,3,4-trisphosphate  (cytosol)
   Genes: Inpp5d or Synj1 or Inppl1 or Inpp5j or Synj1 or Inpp5j or Inpp5b or Inpp5e or Inpp5a

31. ATP:1D-Myo-Inositol-1, 3, 4-Trisphosphate 5-Phosphotransferase
   atp c10h12n5o13p3 + 1d-myo-inositol 1,3,4-trisphosphate → proton + adp c10h12n5o10p2 + 1d myo inositol 1 3 4 5 tetrakisphosphate c6h8o18p4  (cytosol)
   Genes: Itpk1

32. phosphatidylinositol phospholipase C
   h2o + 1-phosphatidyl-1d-myo-inositol(1-) → proton + Diacylglycerol + 1d-myo-inositol 1-phosphate(2-)  (cytosol)
   Genes: Plcb1 or Plcg2 or Plch1 or Plcd3 or Plcz1 or Plcd4 or Plch2 or Plcg1 or Plce1 or Plcxd2 or Plcb4 or Plcb3 or Plcl1 or Plcb2 or Plcd1

33. phosphatidylinositol-3,4,5-trisphosphate 5-phosphatase
   h2o + 1-phosphatidyl-1d-myo-inositol 3,4,5-trisphosphate(7-) → phosphate + 1-phosphatidyl-1d-myo-inositol 3,4-bisphosphate(5-)  (cytosol)
   Genes: Inpp5b or Inpp5j or Inpp5d or Inppl1 or Synj2 or Inpp5e or Synj1 or Inpp5j or Synj1 or Inpp5a

34. phosphatidylinositol 3-phosphate 5-kinase
   atp c10h12n5o13p3 + 1-phosphatidyl-1d-myo-inositol 3-phosphate(3-) → proton + adp c10h12n5o10p2 + 1-phosphatidyl-1d-myo-inositol 3,5-bisphosphate(5-)  (cytosol)
   Genes: LOC100750926 or Pip5k1c or Pip5k1a or Pikfyve

35. ATP:1D-Myo-Inositol-Hexakisphosphate 5-Phosphotransferase
   atp c10h12n5o13p3 + Phytic acid → proton + adp c10h12n5o10p2 + 5 diphosphoinositol pentakisphosphate c6h6o27p7  (cytosol)
   Genes: Ip6k2 or Ppip5k2 or Ip6k3 or Ppip5k1 or Ip6k1

36. 5-diphosphoinositol-1,2,3,4,6-pentakisphosphate diphosphohydrolase, EC 3.6.1.52
   h2o + 5 diphosphoinositol pentakisphosphate c6h6o27p7 → phosphate + Phytic acid  (cytosol)
   Genes: LOC100758392 or Nudt4 or LOC103158569 or Ip6k3 or Ip6k1

37. inositol-1,2,3,4,5,6-hexaphosphate 2-phosphatase
   h2o + Phytic acid → proton + phosphate + myo-inositol 1,3,4,5,6-pentakisphosphate(10-)  (cytosol)
   Genes: Minpp1

38. inositol-1,3,4,5,6-pentakisphosphate 2-kinase
   atp c10h12n5o13p3 + myo-inositol 1,3,4,5,6-pentakisphosphate(10-) → adp c10h12n5o10p2 + Phytic acid  (cytosol)
   Genes: Ippk

39. diphosphoinositol-1,3,4,6-tetrakisphosphate diphosphohydrolase
   h2o + Phytic acid → proton + phosphate + myo-inositol 1,3,4,5,6-pentakisphosphate(10-)  (cytosol)
   Genes: Ip6k3 or Ip6k1 or LOC100758392 or Nudt4 or LOC103158569

40. inositol hexakisphosphate kinase, nuclear, EC 2.7.4.21
   atp c10h12n5o13p3 + Phytic acid → proton + adp c10h12n5o10p2 + 5 diphosphoinositol pentakisphosphate c6h6o27p7  (nucleus)
   Genes: Ip6k2 or Ip6k3 or Ip6k1

41. 5-diphosphoinositol-1,2,3,4,6-pentakisphosphate diphosphohydrolase, nuclear, EC 3.6.1.52
   h2o + 5 diphosphoinositol pentakisphosphate c6h6o27p7 → phosphate + Phytic acid  (nucleus)
   Genes: Ip6k2 or Ip6k1 or Ip6k3 or Nudt4 or LOC100758392 or LOC103158569

42. diphosphoinositol-1,3,4,6-tetrakisphosphate diphosphohydrolase, nucleus
   h2o + Phytic acid → proton + phosphate + myo-inositol 1,3,4,5,6-pentakisphosphate(10-)  (nucleus)
   Genes: Ip6k3 or Ip6k2 or Ip6k1 or LOC100758392 or LOC103158569

43. phosphatidylinositol-3,4,5-trisphosphate 3-phosphatase, nuclear
   h2o + 1-phosphatidyl-1d-myo-inositol 3,4,5-trisphosphate(7-) → phosphate + phosphatidylinositol 4,5-bisphosphate  (nucleus)
   Genes: Pten

44. phosphatidylinositol 4,5-bisphosphate 3-kinase, nuclear
   atp c10h12n5o13p3 + phosphatidylinositol 4,5-bisphosphate → proton + adp c10h12n5o10p2 + 1-phosphatidyl-1d-myo-inositol 3,4,5-trisphosphate(7-)  (nucleus)

45. phosphatidylinositol-3,4-bisphosphate 3-phosphatase, nuclear
   h2o + 1-phosphatidyl-1d-myo-inositol 3,4-bisphosphate(5-) → phosphate + 1-phosphatidyl-1d-myo-inositol 4-phosphate(3-)  (nucleus)
   Genes: Pten

46. phosphatidylinositol 4-phosphate 3-kinase, nuclear
   atp c10h12n5o13p3 + 1-phosphatidyl-1d-myo-inositol 4-phosphate(3-) → proton + adp c10h12n5o10p2 + 1-phosphatidyl-1d-myo-inositol 3,4-bisphosphate(5-)  (nucleus)

Genes: Mtmr7, Phpt1, Mtmr1, Mtmr2, Tns2, Nt5dc3, Fig4, Plppr5, Nt5c, Sgpp1, Ctdspl2, Ptprq, Mtmr6, Dusp11, Ptpdc1, Plpp7, Sgpp2, Mtmr14, Inppl1, Pmpca, Inpp5f, Nt5m, Plpp6, Sacm1l, LOC100758361, LOC100753123, Pten, Minpp1, Itpk1, LOC100750926, Pip5k1a, Pip5kl1, Pip5k1c, Pigq, Pigh, Pigc, Pyurf, Piga, LOC100769454, Pigy, Pigl, Pigw, Ip6k2, Ppip5k2, Ip6k3, Ppip5k1, Ip6k1, Ippk, Inpp5d, Synj1, Inpp5j, Inpp5b, Inpp5e, Inpp5a, Itpka, Itpkc, Itpkb, LOC100755639, Inpp1, Impa1, Impa2, Isyna1, Synj2, Pip4k2b, Pip4k2a, Pikfyve, Pip4p1, Pip4p2, Plcz1, Plcd3, Plcxd2, Plch1, Plce1, Plcg2, Plcb4, Plcb1, Plcb3, Plcg1, Plcl1, Plcd4, Plcb2, Plch2, Plcd1, Pik3r1, Pik3cb, Pik3r5, Pik3cg, Pik3ca, Pik3c2b, Pik3c2a, Pik3cd, Pik3r2, Pik3c2g, LOC100774067, Pik3c3, Pip4k2c, LOC100758392, Nudt4, LOC103158569

Subsystem: INOSITOL PHOSPHATE METABOLISM